ethanol degradation IV in an organism or community that the file does not name
Subsystem of filtered-Reactions.tbl (DriesClose/Validation-PaRMMoSaHN), a genome-scale metabolic model of an organism or community that the file does not name. It holds 23 reactions and 3 genes.

- H2O + NADP + 2,5-Dioxopentanoate <=> 2 H+ + 2-Oxoglutarate + NADPH in the cytosol. 2,5-dioxopentanoate:NADP+ 5-oxidoreductase (EC 1.2.1.26), encoded by EGBHEG_04120 or EGBHEG_26430 or EGBHEG_26450. KEGG R00264; MetaNetX MNXR106443.
- H2O + NAD + Acetaldehyde => 2 H+ + NADH + Acetate in the cytosol. Acetaldehyde:NAD+ oxidoreductase (EC 1.2.1.5), encoded by EGBHEG_04120 or EGBHEG_26430 or EGBHEG_26450. KEGG R00710; MetaNetX MNXR95749.
- 2 H+ + NADH + beta-Alanine <=> H2O + NAD + 3-Aminopropanal in the cytosol. 3-aminopropanal:NAD+ oxidoreductase (EC 1.2.1.19, 1.5.1.35), encoded by EGBHEG_04120 or EGBHEG_26430 or EGBHEG_26450. KEGG R00904; MetaNetX MNXR95748.
- H2O + NAD + D-Glyceraldehyde => 2 H+ + NADH + Glycerate in the cytosol. D-Glyceraldehyde:NAD+ oxidoreductase (EC 1.2.1.3, 1.1.1.70), encoded by EGBHEG_04120 or EGBHEG_26430 or EGBHEG_26450. KEGG R01752; MetaNetX MNXR100310.
- H2O + NADP + 4-Aminobutanal => 2 H+ + NADPH + GABA in the cytosol. 4-Aminobutyraldehyde:NAD+ oxidoreductase (EC 1.2.1.3, 1.1.1.70), encoded by EGBHEG_04120 or EGBHEG_26430 or EGBHEG_26450. KEGG R01986; MetaNetX MNXR94991.
- H2O + NAD + 4-Aminobutanal => 2 H+ + NADH + GABA in the cytosol. 4-aminobutanal:NAD+ 1-oxidoreductase (EC 1.2.1.19, 1.5.1.35), encoded by EGBHEG_04120 or EGBHEG_26430 or EGBHEG_26450. KEGG R02549; MetaNetX MNXR95191.
- H2O + NAD + Indoleacetaldehyde <=> 2 H+ + NADH + Indoleacetate in the cytosol. Indole-3-acetaldehyde:NAD+ oxidoreductase (EC 1.2.1.3, 1.1.1.70), encoded by EGBHEG_04120 or EGBHEG_26430 or EGBHEG_26450. KEGG R02678; MetaNetX MNXR95744.
- H2O + NAD + 2-Propyn-1-al <=> 2 H+ + NADH + Propynoate in the cytosol. 2-Propyn-1-al:NAD+ oxidoreductase (EC 1.2.1.3, 1.1.1.70), encoded by EGBHEG_04120 or EGBHEG_26430 or EGBHEG_26450. KEGG R02940; MetaNetX MNXR107839.
- 2 H2O + NAD + Glucurone => 3 H+ + NADH + D-Glucarate in the cytosol. D-Glucuronolactone:NAD+ oxidoreductase (EC 1.2.1.3, 1.1.1.70), encoded by EGBHEG_04120 or EGBHEG_26430 or EGBHEG_26450. KEGG R02957; MetaNetX MNXR95753.
- H2O + NAD + 4-Trimethylammoniobutanal <=> 2 H+ + NADH + gamma-butyrobetaine in the cytosol. 4-Trimethylammoniobutanal:NAD+ 1-oxidoreductase (EC 1.2.1.47), encoded by EGBHEG_04120 or EGBHEG_26430 or EGBHEG_26450. KEGG R03283; MetaNetX MNXR108074.
- H2O + NAD + Protocatechuatealdehyde <=> 2 H+ + NADH + Homoprotocatechuate in the cytosol. 3,4-Dihydroxyphenylacetaldehyde:NAD+ oxidoreductase (EC 1.2.1.29), encoded by EGBHEG_04120 or EGBHEG_26430 or EGBHEG_26450. KEGG R03300; MetaNetX MNXR94831.
- H2O + NAD + 3-Oxo-2-methylpropanoate <=> 2 H+ + NADH + Methylmalonate in the cytosol. (S)-Methylmalonate semialdehyde:NAD+ oxidoreductase (EC 1.2.1.3, 1.1.1.70), encoded by EGBHEG_04120 or EGBHEG_26430 or EGBHEG_26450.
- H2O + NAD + Imidazole acetaldehyde <=> 2 H+ + NADH + 4-Imidazoleacetate in the cytosol. Imidazole acetaldehyde:NAD+ oxidoreductase (EC 1.2.1.3, 1.1.1.70), encoded by EGBHEG_04120 or EGBHEG_26430 or EGBHEG_26450. KEGG R04065; MetaNetX MNXR95745.
- H2O + NAD + 3alpha,7alpha-Dihydroxy-5beta-cholestan-26-al <=> 2 H+ + NADH + 3alpha,7alpha-Dihydroxy-5beta-cholestanate in the cytosol. 3alpha,7alpha-Dihydroxy-5beta-cholestan-26-al:NAD+ oxidoreductase (EC 1.2.1.3, 1.1.1.70), encoded by EGBHEG_04120 or EGBHEG_26430 or EGBHEG_26450. KEGG R04506; MetaNetX MNXR108934.
- H2O + NAD + 3,4-Dihydroxymandelaldehyde <=> 2 H+ + NADH + Dihydroxymandelic acid in the cytosol. 3,4-Dihydroxymandelaldehyde:NAD+ oxidoreductase (EC 1.2.1.5), encoded by EGBHEG_04120 or EGBHEG_26430 or EGBHEG_26450. KEGG R04882; MetaNetX MNXR109188.
- H2O + NAD + 3-Methoxy-4-hydroxyphenylglycolaldehyde <=> 2 H+ + NADH + Vanillylmandelic acid in the cytosol. 3-Methoxy-4-hydroxyphenylglycolaldehyde:NAD+ oxidoreductase (EC 1.2.1.5), encoded by EGBHEG_04120 or EGBHEG_26430 or EGBHEG_26450. KEGG R04891; MetaNetX MNXR109196.
- H2O + NAD + 5-Hydroxyindoleacetaldehyde <=> 2 H+ + NADH + 5-Hydroxyindoleacetate in the cytosol. 5-Hydroxyindoleacetaldehyde:NAD+ oxidoreductase (EC 1.2.1.3, 1.1.1.70), encoded by EGBHEG_04120 or EGBHEG_26430 or EGBHEG_26450. KEGG R04903; MetaNetX MNXR109205.
- H2O + NAD + N4-Acetylaminobutanal <=> 2 H+ + NADH + 4-Acetamidobutanoate in the cytosol. N4-Acetylaminobutanal:NAD+ oxidoreductase (EC 1.2.1.3, 1.1.1.70), encoded by EGBHEG_04120 or EGBHEG_26430 or EGBHEG_26450. KEGG R05050; MetaNetX MNXR101805.
- H2O + NAD + 2-Chloroethanal <=> 2 H+ + NADH + Chloroacetic acid in the cytosol. Chloroacetaldehyde:NAD+ oxidoreductase (EC 1.2.1.3, 1.1.1.70), encoded by EGBHEG_04120 or EGBHEG_26430 or EGBHEG_26450. KEGG R05286; MetaNetX MNXR109457.
- H2O + NAD + Perillaldehyde <=> 2 H+ + NADH + Perillic acid in the cytosol. Aldehyde:NAD+ oxidoreductase (EC 1.2.1.3, 1.1.1.70), encoded by EGBHEG_04120 or EGBHEG_26430 or EGBHEG_26450. KEGG R06366; MetaNetX MNXR110183.
- H2O + NAD + octanal <=> 2 H+ + NADH + octanoate in the cytosol. 1-octanal dehydrogenase (NAD+) (EC 1.2.1.3, 1.1.1.70), encoded by EGBHEG_04120 or EGBHEG_26430 or EGBHEG_26450. MetaNetX MNXR95760.
- H2O + NAD + 1-Octanal <=> 2 H+ + NADH + octanoate in the cytosol. fatty aldehyde dehydrogenase (EC 1.2.1.3, 1.1.1.70), encoded by EGBHEG_04120 or EGBHEG_26430 or EGBHEG_26450.
- H2O + NAD + 3-Butyn-1-al <=> 2 H+ + NADH + 3-Butynoate in the cytosol. 3-Butyn-1-al:NAD+ oxidoreductase (EC 1.2.1.3, 1.1.1.70), encoded by EGBHEG_04120 or EGBHEG_26430 or EGBHEG_26450.